Lipopolysaccharide biosynthesis in Idiomarina loihiensis (strain ATCC BAA-735 / DSM 15497 / L2-TR)
Subsystem of Path2Models BMID000000141347, a genome-scale metabolic model of Idiomarina loihiensis (strain ATCC BAA-735 / DSM 15497 / L2-TR). It holds 12 reactions and 19 genes.
The model assigns no subsystems; reactions are grouped by the KEGG pathway of their KEGG reaction, so a group may be only a fragment of its pathway. Arrows are two-way because the pipeline did not curate directions.

- (KDO)2-(lauroyl)-lipid IVA + holo-[acyl-carrier protein] ⇌ a dodecanoyl-[acp] + (KDO)2-lipid IVA in the intracellular. R05146 (EC 2.3.1.-), encoded by lpxL [IL1958] or MetaCyc_GI0U_1972_MONOMER.
- H(+) + CMP + (KDO)2-lipid IVA ⇌ (KDO)-lipid IVA + CMP-3-deoxy-D-manno-octulosonate in the intracellular. CMP-3-deoxy-D-manno-oct-2-ulosonate:(KDO)-lipid IVA 3-deoxy-D-manno-oct-2-ulosonate transferase (EC 2.4.99.13), encoded by IL_RS10215 [IL1987].
- H(+) + diphosphate(3-) + CMP-3-deoxy-D-manno-octulosonate ⇌ CTP(3-) + 3-deoxy-D-manno-octulosonate in the intracellular. CTP:3-deoxy-D-manno-octulosonate cytidylyltransferase (EC 2.7.7.38), encoded by kdsB [IL1510] or MetaCyc_GI0U_1519_MONOMER.
- phosphate + 3-deoxy-D-manno-octulosonate ⇌ 8-phosphonato-3-deoxy-D-manno-oct-2-ulosonate(3-) + H2O in the intracellular. 3-Deoxy-D-manno-octulosonate-8-phosphate 8-phosphohydrolase (EC 3.1.3.45), encoded by kdsC [IL0400] or MetaCyc_GI0U_403_MONOMER.
- D-arabinose 5-phosphate + H2O + phosphoenolpyruvate ⇌ 8-phosphonato-3-deoxy-D-manno-oct-2-ulosonate(3-) + phosphate in the intracellular. phosphoenolpyruvate:D-arabinose-5-phosphate C-(1-carboxyvinyl)transferase (phosphate-hydrolysing, 2-carboxy-2-oxoethyl-forming) (EC 2.5.1.55, 4.1.2.16), encoded by kdsA [IL0920] or MetaCyc_GI0U_920_MONOMER.
- H(+) + (KDO)-lipid IVA + CMP ⇌ lipid IVA(4-) + CMP-3-deoxy-D-manno-octulosonate in the intracellular. CMP-3-deoxy-D-manno-oct-2-ulosonate:lipid IVA 3-deoxy-D-manno-oct-2-ulosonate transferase (EC 2.4.99.12), encoded by IL_RS10215 [IL1987] or MetaCyc_GI0U_2001_MONOMER.
- H(+) + lipid IVA(4-) + ADP ⇌ lipid A disaccharide + ATP in the intracellular. ATP:2,3,2',3'-tetrakis(3-hydroxytetradecanoyl)-D-glucosaminyl-beta-D-1,6-glucosaminyl-alpha-phosphate 4-O'-phosphotransferase (EC 2.7.1.130), encoded by lpxK [IL1512].
- H(+) + lipid A disaccharide + UDP ⇌ UDP-2,3-bis(3-hydroxytetradecanoyl)-D-glucosamine(2-) + lipid X(2-) in the intracellular. UDP-2,3-bis(3-hydroxytetradecanoyl)glucosamine:2,3-bis-(3-hydroxytetradecanoyl)-alpha-D-glucosaminyl-1-phosphate 2,3-bis(3-hydroxytetradecanoyl)-glucosaminyltransferase (EC 2.4.1.182), encoded by lpxB [IL0832] or MetaCyc_GI0U_832_MONOMER.
- 2 H(+) + lipid X(2-) + UMP(2-) ⇌ UDP-2,3-bis(3-hydroxytetradecanoyl)-D-glucosamine(2-) + H2O in the intracellular. UDP-2,3-bis[(3R)-3-hydroxymyristoyl]-alpha-D-glucosamine 2,3-bis[(3R)-3-hydroxymyristoyl]-beta-D-glucosaminyl 1-phosphate phosphohydrolase (EC 3.6.1.54), encoded by IL_RS05285 [IL1031] or MetaCyc_GI0U_1034_MONOMER.
- UDP-2,3-bis(3-hydroxytetradecanoyl)-D-glucosamine(2-) + holo-[acyl-carrier protein] ⇌ (3R)-3-Hydroxytetradecanoyl-[acyl-carrier protein] + UDP-3-O-[(3R)-3-hydroxytetradecanoyl]-D-glucosamine(1-) in the intracellular. (3R)-3-hydroxymyristoyl-[acyl-carrier protein]:UDP-3-O-[(3R)-3-hydroxymyristoyl]-alpha-D-glucosamine N-acetyltransferase (EC 2.3.1.191), encoded by lpxD [IL0835].
- UDP-3-O-[(3R)-3-hydroxytetradecanoyl]-N-acetyl-alpha-D-glucosamine + holo-[acyl-carrier protein] ⇌ (3R)-3-Hydroxytetradecanoyl-[acyl-carrier protein] + UDP-N-acetyl-alpha-D-glucosamine(2-) in the intracellular. (R)-3-Hydroxytetradecanoly-[acyl-carrier-protein]:UDP-N-acetyl-glucosamine 3-O-(3-hydroxytetradecanoyl)transferase (EC 2.3.1.129), encoded by lpxA [IL0833].
- H2O + UDP-3-O-[(3R)-3-hydroxytetradecanoyl]-N-acetyl-alpha-D-glucosamine ⇌ UDP-3-O-[(3R)-3-hydroxytetradecanoyl]-D-glucosamine(1-) + acetate in the intracellular. UDP-3-O-[(3R)-3-hydroxymyristoyl]-N-acetylglucosamine amidohydrolase (EC 3.5.1.108), encoded by lpxC [IL0442] or MetaCyc_GI0U_445_MONOMER.